One subsystem of blankName (saracardoso/Metabolic_Models), a genome-scale metabolic model of Homo sapiens: 9 reactions.

reaction | equation | compartment | EC | gene rule | PMID
MAR09725 | NADP+ [cytosol] + NADPH [nucleus] <-> NADP+ [nucleus] + NADPH [cytosol] | several | - | - | -
MAR00035 | (1aalpha,2beta,3alpha,11calpha)-1a,2,3,11c-tetrahydro-6,11-dimethylbenzo[6,7]phenanthro[3,4-b]oxirene-2,3-diol [cytosol] + (1R)-hydroxy-(2R)-glutathionyl-1,2-dihydronaphthalene [cytosol] + (1S)-hydroxy-(2S)-glutathionyl-1,2-dihydronaphthalene [cytosol] + 1,2-dihydroxy-3,4-epoxy-1,2,3,4-tetrahydronaphthalene [cytosol] + 1,2-naphthoquinone [cytosol] + 1,4-naphthoquinone [cytosol] + 1-naphthylamine [cytosol] + 1-nitro-5,6-dihydroxy-dihydronaphthalene [cytosol] + 1-nitro-5-glutathionyl-6-hydroxy-5,6-dihydronaphthalene [cytosol] + 1-nitro-5-hydroxy-6-glutathionyl-5,6-dihydronaphthalene [cytosol] + 1-nitro-7-glutathionyl-8-hydroxy-7,8-dihydronaphthalene [cytosol] + 1-nitro-7-hydroxy-8-glutathionyl-7,8-dihydronaphthalene [cytosol] + 2,2-dichloro-1,1-ethanediol [cytosol] + 2,3-dihydro-2-S-glutathionyl-3-hydroxy bromobenzene [cytosol] + 2-bromophenol [cytosol] + 3,4-dihydro-3-hydroxy-4-S-glutathionyl bromobenzene [cytosol] + 3-succinoylpyridine [cytosol] + 4-(methylnitrosamino)-1-(1-oxido-3-pyridinyl)-1-butanone [cytosol] + 4-(methylnitrosamino)-1-(3-pyridyl)-1-butanol glucuronide [cytosol] + 4-(methylnitrosamino)-1-(3-pyridyl-N-oxide)-1-butanol [cytosol] + 4,5-dihydro-4-hydroxy-5-S-glutathionyl-benzo[a]pyrene [cytosol] + 4-bromo-3,5-cyclohexadiene-1,2-dione [cytosol] + 6-[2,3-dihydroxy-1-(hydroxymethyl)propyl]-1,2-dihydro-7-hydroxy-9-methoxy-cyclopenta[c][1]benzopyran-3,4-dione [cytosol] + 7,8-dihydro-7-hydroxy-8-S-glutathionyl-benzo[a]pyrene [cytosol] + 7-hydroxymethyl-12-methylbenz[a]anthracene sulfate [cytosol] + 9-hydroxybenzo[a]pyrene-4,5-oxide [cytosol] + aflatoxin B1-endo-8,9-epoxide [cytosol] + aflatoxin B1-exo-8,9-epoxide-GSH [cytosol] + aflatoxin M1-8,9-epoxide [cytosol] + aflatoxin Q1 [cytosol] + benzo[a]pyrene-7,8-dihydrodiol-9,10-oxide [cytosol] + dichloroacetate [cytosol] + gamma-hydroxy-3-pyridinebutanoate [cytosol] + 2 hydrobromic acid [cytosol] + hydrochloride [cytosol] + nitrogen [cytosol] + NNAL-N-glucuronide [cytosol] + N-nitrosomethanamine [cytosol] + S-(1,2-dichlorovinyl)glutathione [cytosol] + S-(2,2-dichloro-1-hydroxy)ethyl glutathione [cytosol] + S-(2-hydroxyethyl)glutathione [cytosol] + trans-5,6-dihydro-5,6-dihydroxy-7,12-dimethylbenz[a]anthracene [cytosol] + trichloroethanol glucuronide [cytosol] -> xenobiotics [extracellular] | several | - | - | -
MAR00036 | (11R)-HPETE [cytosol] + (13E)-11alpha-hydroxy-9,15-dioxoprost-13-enoate [cytosol] + (13E)-tetranor-16-carboxy-LTE4 [peroxisome] + (18R)-hydroxy-(5Z,8Z,11Z,14Z,16E)-eicosapentaenoic acid [cytosol] + 10,11-dihydro-12R-hydroxy-LTC4 [cytosol] + 10,11-dihydro-12R-hydroxy-LTC4 [mitochondria] + 10,11-dihydro-12R-hydroxy-LTC4 [peroxisome] + 10-HETE [cytosol] + 10-HETE [endoplasmic reticulum] + 10-hydroxy-octadec-(12Z)-enoate-9-beta-D-glucuronide [cytosol] + 10-hydroxy-octadec-(12Z)-enoate-9-beta-D-glucuronide [endoplasmic reticulum] + 11,12,15-THETA [cytosol] + 11,12-DHET [cytosol] + 11,12-dihydroxy-(5E,7E,9E,14Z)-eicosatetraenoate [cytosol] + 11,14,15-THETA [cytosol] + 11,15-cyclo-8,12,14-trihydroxy-(5Z,9E)-eicosadienoic acid [cytosol] + 11beta-hydroxyandrost-4-ene-3,17-dione [cytosol] + 11beta-hydroxyandrost-4-ene-3,17-dione [mitochondria] + 11beta-hydroxyandrost-4-ene-3,17-dione [endoplasmic reticulum] + 11-dehydro-thromboxane B2 [cytosol] + 11-HETE [cytosol] + 11-HpODE [cytosol] + 11-trans-LTE4 [cytosol] + 12(R)-HPETE [cytosol] + 12(S)-HHT [cytosol] + 12,20-diHETE [cytosol] + 12,20-diHETE [endoplasmic reticulum] + 12,20-dioxo-LTB4 [cytosol] + 12-epi-LTB4 [cytosol] + 12-hetre [cytosol] + 12-hydroperoxyeicosatetraenoate-glyceryl-ester [cytosol] + 12-hydroxy-13-O-D-glucuronoside-octadec-(9Z)-enoate [cytosol] + 12-hydroxy-13-O-D-glucuronoside-octadec-(9Z)-enoate [endoplasmic reticulum] + 12-hydroxy-arachidonate [endoplasmic reticulum] + 12-O-D-glucuronoside-13-hydroxyoctadec-(9Z)-enoate [cytosol] + 12-O-D-glucuronoside-13-hydroxyoctadec-(9Z)-enoate [endoplasmic reticulum] + 12-oxo-10,11-dihydro-20-COOH-LTB4 [cytosol] + 12-oxo-10,11-dihydro-20-COOH-LTB4 [endoplasmic reticulum] + 12-oxo-c-LTB3 [endoplasmic reticulum] + 12-oxoETE [cytosol] + 13(S)-HODE [cytosol] + 13,14-dihydro-15-keto-PGD2 [cytosol] + 13,14-dihydro-lipoxin A4 [cytosol] + 13-cis-retinoyl-beta-D-glucuronide [endoplasmic reticulum] + 13-HETE [cytosol] + 14,15-DHET [cytosol] + 14,15-EET [endoplasmic reticulum] + 15(S)-HEPE [cytosol] + 15(S)-HETrE [cytosol] + 15-deoxy-delta-12,14-PGD2 [cytosol] + 15-deoxy-delta-12,14-PGJ2 [cytosol] + 15-deoxy-PGD2 [cytosol] + 15-epi-lipoxin A4 [cytosol] + 15-epi-lipoxin A4 [peroxisome] + 15-epi-lipoxin A4 [endoplasmic reticulum] + 15-epi-lipoxin A5 [cytosol] + 15-epi-lipoxin A5 [peroxisome] + 15-epi-lipoxin A5 [endoplasmic reticulum] + 15-epi-lipoxin B4 [cytosol] + 15-epi-lipoxin B4 [peroxisome] + 15-epi-lipoxin B4 [endoplasmic reticulum] + 15-epi-lipoxin B5 [cytosol] + 15-epi-lipoxin B5 [peroxisome] + 15-epi-lipoxin B5 [endoplasmic reticulum] + 15-keto-prostaglandin F2alpha [cytosol] + 15-oxo-prostaglandin E2-glyceryl ester [cytosol] + 16(R)-HETE [cytosol] + 16,18-oxo-18-CoA-dinor-LTE4 [peroxisome] + 17-HETE [cytosol] + 18-COOH-LTB4 [mitochondria] + 18-COOH-LTE4 [peroxisome] + 18-HETE [cytosol] + 18-hydroxy-arachidonate [endoplasmic reticulum] + 19(S)-HETE [cytosol] + 20-hydroxy-5S-HETE [cytosol] + 20-hydroxy-LTB5 [cytosol] + 20-hydroxy-LTB5 [endoplasmic reticulum] + 20-OH-hepoxilin A3 [cytosol] + 20-OH-hepoxilin A3 [endoplasmic reticulum] + 20-trihydroxy-LTB4 [cytosol] + 3(S),10(R)-OH-octadeca-6-trans-4,12-cis-trienoate [mitochondria] + 3(S),10(R)-OH-octadeca-6-trans-4,12-cis-trienoate [peroxisome] + 5(S),6(S)-epoxy-15(R)-HEPE [nucleus] + 5(S)-HEPE [peroxisome] + 5(S)-HpEPE [nucleus] + 5,12,18R-TriHEPE [cytosol] + 5,12,20-TriHETE [cytosol] + 5,12-dihydroxy-(6E)-LTB5 [cytosol] + 5,15-DiHETE [cytosol] + 5,6-DHET [cytosol] + 5,6-EET [endoplasmic reticulum] + 5,6-epoxy-(8Z)-tetradecenoic acid [cytosol] + 5-oxo-12(R)-hydroxy-eicosa-(8E,10E,14Z)-trienoyl-CoA [cytosol] + 5-oxo-12(R)-hydroxy-eicosa-(8E,10E,14Z)-trienoyl-CoA [endoplasmic reticulum] + 5-oxo-12(S)-hydroxy-eicosa-(8E,10E,14Z)-trienoyl-CoA [cytosol] + 5-oxo-12(S)-hydroxy-eicosa-(8E,10E,14Z)-trienoyl-CoA [endoplasmic reticulum] + 6,7-dihydro-12-epi-LTB4 [cytosol] + 6,7-dihydro-12-epi-LTB4 [mitochondria] + 6,7-dihydro-12-epi-LTB4 [peroxisome] + 6,7-dihydro-LTB4 [cytosol] + 6,7-dihydro-LTB4 [mitochondria] + 6,7-dihydro-LTB4 [peroxisome] + 6,7-dihydro-LTB4 [endoplasmic reticulum] + 6-oxo-prostaglandin E1 [cytosol] + 6-oxo-prostaglandin F1alpha [endoplasmic reticulum] + 6-trans-12-epi-LTB4 [cytosol] + 6-trans-12-epi-LTB4 [mitochondria] + 6-trans-12-epi-LTB4 [peroxisome] + 6-trans-LTB4 [cytosol] + 6-trans-LTB4 [mitochondria] + 6-trans-LTB4 [peroxisome] + 7-HETE [cytosol] + 8(S)-HETE [cytosol] + 8,9-DHET [cytosol] + 8,9-EET [endoplasmic reticulum] + 8,9-epoxy-(5Z)-tetradecenoic acid [cytosol] + 8-HETE [cytosol] + 9-HETE [cytosol] + hepoxilin A3-c [cytosol] + hepoxilin A3-c [peroxisome] + leukotriene D5 [cytosol] + lipoxin A4 [nucleus] + lipoxin A4 [peroxisome] + lipoxin A4 [endoplasmic reticulum] + lipoxin B4 [peroxisome] + lipoxin B4 [endoplasmic reticulum] + malonic-dialdehyde [cytosol] + N-acetyl-LTE4 [cytosol] + N-acetyl-LTE4 [nucleus] + omega-carboxy-trinor-LTB4 [mitochondria] + omega-carboxy-trinor-LTB4 [peroxisome] + prostaglandin E2 [endoplasmic reticulum] + prostaglandin E3 [nucleus] + prostaglandin H1 [endoplasmic reticulum] + prostaglandin J2 [endoplasmic reticulum] + prostaglandin-PGB2-glyceryl ester [cytosol] + prostaglandin-PGE2-1-glyceryl ester [cytosol] + prostaglandin-PGE2-3-glyceryl ester [cytosol] + S-(11-hydroxy-9-deoxy-delta12-PGD2)-glutathione [cytosol] + S-(11-OH-9-deoxy-delta9,12-PGD2)-glutathione [cytosol] + S-(PGA1)-glutathione [cytosol] + S-(PGA2)-glutathione [cytosol] + S-(PGJ2)-glutathione [cytosol] + trioxilin A3 [cytosol] + trioxilin A3 [peroxisome] + trioxilin A3 [endoplasmic reticulum] + trioxilin B3 [cytosol] -> arachidonate derivatives [extracellular] | several | - | - | -
MAR00037 | 16alpha-hydroxyestrone [cytosol] + 16alpha-hydroxyestrone [endoplasmic reticulum] + 19-hydroxytestosterone [endoplasmic reticulum] + 21-hydroxyallopregnanolone [cytosol] + 27alpha-hydroxy-7-dehydrocholesterol [cytosol] + 2-hydroxy-17beta-estradiol-1-S-glutathione [cytosol] + 2-hydroxy-17beta-estradiol-1-S-glutathione [mitochondria] + 2-hydroxy-17beta-estradiol-1-S-glutathione [peroxisome] + 2-hydroxy-17beta-estradiol-1-S-glutathione [endoplasmic reticulum] + 2-hydroxy-17beta-estradiol-4-S-glutathione [cytosol] + 2-hydroxy-17beta-estradiol-4-S-glutathione [mitochondria] + 2-hydroxy-17beta-estradiol-4-S-glutathione [peroxisome] + 2-hydroxy-17beta-estradiol-4-S-glutathione [endoplasmic reticulum] + 2-hydroxy-3-methoxy-17beta-estradiol [cytosol] + 2-hydroxy-3-methoxyestrone [cytosol] + 2-hydroxyestradiol-17beta [lysosome] + 2-hydroxyestradiol-17beta [endoplasmic reticulum] + 2-hydroxyestrone-1-S-glutathione [cytosol] + 2-hydroxyestrone-1-S-glutathione [mitochondria] + 2-hydroxyestrone-1-S-glutathione [peroxisome] + 2-hydroxyestrone-1-S-glutathione [endoplasmic reticulum] + 2-hydroxyestrone-4-S-glutathione [cytosol] + 2-hydroxyestrone-4-S-glutathione [mitochondria] + 2-hydroxyestrone-4-S-glutathione [peroxisome] + 2-hydroxyestrone-4-S-glutathione [endoplasmic reticulum] + 2-methoxyestradiol-17beta [cytosol] + 2-methoxyestrone [cytosol] + 2-methoxyestrone [endoplasmic reticulum] + 3alpha,7alpha,12alpha,25-tetrahydroxy-5beta-cholestane-24-one [endoplasmic reticulum] + 3alpha-hydroxy-5alpha-pregnan-20-one [cytosol] + 3-monoiodo-L-thyronine [endoplasmic reticulum] + 3-O-methyldopa [cytosol] + 4-(2-amino-3-hydroxyphenyl)-4-oxobutanoic acid-O-glucoside [cytosol] + 4-(methylnitrosamino)-1-(1-oxido-3-pyridinyl)-1-butanone [cytosol] + 4,6,7-trihydroxy-1,2,3,4-tetrahydroisoquinoline [cytosol] + 4,6-dihydroxyquinoline [cytosol] + 4,8-dihydroxyquinoline [cytosol] + 4-hydroxy-17beta-estradiol-2-S-glutathione [cytosol] + 4-hydroxy-17beta-estradiol-2-S-glutathione [mitochondria] + 4-hydroxy-17beta-estradiol-2-S-glutathione [peroxisome] + 4-hydroxy-17beta-estradiol-2-S-glutathione [endoplasmic reticulum] + 4-hydroxy-2-nonenal [cytosol] + 4-hydroxyestrone-2-S-glutathione [cytosol] + 4-hydroxyestrone-2-S-glutathione [mitochondria] + 4-hydroxyestrone-2-S-glutathione [peroxisome] + 4-hydroxyestrone-2-S-glutathione [endoplasmic reticulum] + 4-methoxy-17beta-estradiol [cytosol] + 4-methoxyestrone [cytosol] + estrone-2,3-semiquinone [endoplasmic reticulum] + estrone-3,4-semiquinone [endoplasmic reticulum] + methaneselenol [cytosol] -> steroids [extracellular] | several | - | - | - Closed in the default model.
Protein pool for biomass reaction | 0.0721 glycyl-tRNA(gly) + 0.0801 L-alanyl-tRNA(ala) + 0.0512 L-arginyl-tRNA(arg) + 0.0375 L-asparaginyl-tRNA(asn) + 0.0556 L-aspartyl-tRNA(asp) + 0.0183 L-cysteinyl-tRNA(cys) + 0.0428 L-glutaminyl-tRNA(gln) + 0.0783 L-glutamyl-tRNA(glu) + 0.0228 L-histidyl-tRNA(his) + 0.0442 L-isoleucyl-tRNA(ile) + 0.0911 L-leucyl-tRNA(leu) + 0.0719 L-lysyl-tRNA(lys) + 0.0222 L-methionyl-tRNA(met) + 0.0368 L-phenylalanyl-tRNA(phe) + 0.051 L-prolyl-tRNA(pro) + 0.0661 L-seryl-tRNA(ser) + 0.0535 L-threonyl-tRNA(thr) + 0.0098 L-tryptophanyl-tRNA(trp) + 0.0281 L-tyrosyl-tRNA(tyr) + 0.0667 L-valyl-tRNA(val) -> 0.0801 tRNA(ala) + 0.0512 tRNA(arg) + 0.0375 tRNA(asn) + 0.0556 tRNA(asp) + 0.0183 tRNA(cys) + 0.0428 tRNA(gln) + 0.0783 tRNA(glu) + 0.0721 tRNA(gly) + 0.0228 tRNA(his) + 0.0442 tRNA(ile) + 0.0911 tRNA(leu) + 0.0719 tRNA(lys) + 0.0222 tRNA(met) + 0.0368 tRNA(phe) + 0.051 tRNA(pro) + 0.0661 tRNA(ser) + 0.0535 tRNA(thr) + 0.0098 tRNA(trp) + 0.0281 tRNA(tyr) + 0.0667 tRNA(val) + protein pool biomass | cytosol | - | - | -
Generic human cell biomass reaction | 45 ATP [cytosol] + 0.0267 DNA [nucleus] + 45 H2O [cytosol] + 0.1124 RNA [cytosol] + 0.4062 glycogen [cytosol] + 0.0012 cofactor pool biomass [cytosol] + 5.3375 protein pool biomass [cytosol] + 0.2212 lipid pool biomass [cytosol] + 0.4835 metabolite pool biomass [cytosol] -> 45 H+ [cytosol] + 45 Pi [cytosol] + biomass [cytosol] | several | - | - | -
Lipid pool for biomass reaction | 0.1155 cholesterol + 0.0115 cholesterol-ester pool + 0.0205 CL pool + 0.5029 PC-LD pool + 0.1905 PE-LD pool + 0.0692 PI pool + 0.019 PS-LD pool + 0.0613 SM pool + 0.0096 PG-CL pool -> lipid pool biomass | cytosol | - | - | -
Small metabolite pool for biomass reaction | 0.0043 (S)-dihydroorotate + 0.0014 2,3-bisphospho-D-glycerate + 0.0022 3-phospho-D-glycerate + 0.0025 3-phosphoserine + 0.0002 acetyl-CoA + 0.0033 ADP + 0.0046 AKG + 0.0404 alanine + 0.0002 AMP + 0.0015 arginine + 0.0012 asparagine + 0.0865 aspartate + 0.0271 ATP + 0.0034 citrate + 0.0234 CoA + 0.0052 CTP + 0.0005 cysteine + 0.0001 dAMP + 0.0002 dCMP + 0.0094 DHAP + 0.0088 fructose-1,6-bisphosphate + 0.0006 fructose-6-phosphate + 0.0028 fumarate + 0.0008 GAP + 0.0002 GDP + 0.0039 glucose-6-phosphate + 0.3694 glutamate + 0.0998 glutamine + 0.0215 glycine + 0.0001 GMP + 0.0179 GSH + 0.0001 GSSG + 0.0039 GTP + 0.0024 histidine + 0.0002 isocitrate + 0.0102 isoleucine + 0.0102 leucine + 0.0029 lysine + 0.0081 malate + 0.0037 methionine + 0.0029 NAD+ + 0.0004 NADH + 0.0002 NADP+ + 0.0004 NADPH + 0.0049 phenylalanine + 0.0102 phenylpyruvate + 0.0071 proline + 0.034 pyruvate + 0.0002 ribose-5-phosphate + 0.0282 serine + 0.0388 threonine + 0.001 tryptophan + 0.0054 tyrosine + 0.0008 UDP + 0.0088 UDP-glucose + 0.0006 UDP-glucuronate + 0.052 UDP-N-acetylglucosamine + 0.0102 UTP + 0.0088 valine -> metabolite pool biomass | cytosol | - | - | -
Cofactors and vitamins pool for biomass reaction | 0.0345 11-cis-retinol [cytosol] + 0.0172 18-hydroxy-all-trans-retinoate [cytosol] + 0.0172 18-hydroxy-all-trans-retinoate [endoplasmic reticulum] + 0.0172 24-oxo-1alpha,23,25-trihydroxyvitamin D3 [cytosol] + 0.0172 24-oxo-1alpha,23,25-trihydroxyvitamin D3 [mitochondria] + 0.0172 25-hydroxyvitamin D3-26,23-lactone [cytosol] + 0.0172 25-hydroxyvitamin D3-26,23-lactone [mitochondria] + 0.0345 3-carboxy-alpha-chromanol [cytosol] + 0.0172 4-hydroxyvitamin A1 [cytosol] + 0.0172 4-hydroxyvitamin A1 [endoplasmic reticulum] + 0.0172 4-OH-13-cis-retinal [cytosol] + 0.0172 4-OH-13-cis-retinal [endoplasmic reticulum] + 0.0172 4-OH-retinal [cytosol] + 0.0172 4-OH-retinal [endoplasmic reticulum] + 0.0345 4-oxo-13-cis-retinoate [endoplasmic reticulum] + 0.0172 4-oxo-9-cis-retinal [cytosol] + 0.0172 4-oxo-9-cis-retinal [endoplasmic reticulum] + 0.0172 4-oxo-9-cis-retinoyl-beta-glucuronide [cytosol] + 0.0172 4-oxo-9-cis-retinoyl-beta-glucuronide [endoplasmic reticulum] + 0.0172 4-oxo-all-trans-retinoate [cytosol] + 0.0172 4-oxo-all-trans-retinoate [endoplasmic reticulum] + 0.0345 4-oxoretinol [cytosol] + 0.0345 5,8-epoxy-13-cis-retinoate [cytosol] + 0.0345 9-cis-retinol [cytosol] + 0.0345 biotin [cytosol] + 0.0345 cobamide-coenzyme [mitochondria] + 0.0345 FADH2 [cytosol] + 0.0345 gamma-CEHC-glucuronide [cytosol] + 0.0345 heme [mitochondria] + 0.0345 L-carnitine [cytosol] + 0.0345 lipoic acid [cytosol] + 0.0345 N-retinylidene-N-retinylethanolamine [cytosol] + 0.0345 pyridoxal-phosphate [cytosol] + 0.0345 riboflavin [cytosol] + 0.0345 tetrahydrobiopterin [cytosol] + 0.0345 THF [cytosol] + 0.0345 thiamin-PP [cytosol] + 0.0345 ubiquinol [mitochondria] -> cofactor pool biomass [cytosol] | several | - | - | -

Subsystem: Artificial reactions